One subsystem of Scybalousia_sp900543675_corn_gapFilled_adapted (ParkinsonLab/Chicken_microbiome), a genome-scale metabolic model of an organism or community that the file does not name: 25 reactions and 1 gene.
The model file names no subsystems; reactions are grouped by the subsystem or pathway that their identifiers have in BiGG, VMH, KEGG or MetaCyc, so a group may be only a fragment of its pathway.

reaction | equation | compartment | EC | gene rule | PMID
(3R)-3-Hydroxybutanoyl-[acyl-carrier-protein] hydro-lyase | D-3-Hydroxyhexanoyl-[acp] <=> H2O + (2E)-Hexenoyl-[acp] | cytosol | 2.3.1.85, 2.3.1.86 | k141_481_7961_8797 | -
(3R)-3-Hydroxypalmitoyl-[acyl-carrier-protein] hydro-lyase | R-3-hydroxypalmitoyl-acyl-carrierprotein- <=> H2O + (2E)-Hexadecenoyl-[acp] | cytosol | 2.3.1.85, 2.3.1.86 | k141_481_7961_8797 | -
(3R)-3-Hydroxybutanoyl-[acyl-carrier-protein] hydro-lyase | (R)-3-Hydroxyoctanoyl-[acyl-carrier protein] => H2O + (2E)-Octenoyl-[acp] | cytosol | 2.3.1.85, 2.3.1.86 | k141_481_7961_8797 | -
(3R)-3-Hydroxypalmitoyl-[acyl-carrier-protein] hydro-lyase | HMA <=> H2O + (2E)-Tetradecenoyl-[acp] | cytosol | 2.3.1.85, 2.3.1.86 | k141_481_7961_8797 | -
(3R)-3-Hydroxypalmitoyl-[acyl-carrier-protein]:NADP+ oxidoreductase | NADP + R-3-hydroxypalmitoyl-acyl-carrierprotein- <=> H+ + NADPH + 3-oxohexadecanoyl-acp | cytosol | 2.3.1.85, 2.3.1.86 | k141_481_7961_8797 | -
(3R)-3-Hydroxyhexanoyl-[acyl-carrier-protein]:NADP+ oxidoreductase | NADP + D-3-Hydroxyhexanoyl-[acp] <=> H+ + NADPH + 3-Oxohexanoyl-[acp] | cytosol | 2.3.1.85, 2.3.1.86 | k141_481_7961_8797 | -
(3R)-3-Hydroxybutanoyl-[acyl-carrier protein]:NADP+ oxidoreductase | NADP + (R)-3-Hydroxybutanoyl-[acyl-carrier protein] <=> H+ + NADPH + Acetoacetyl-ACP | cytosol | 2.3.1.85, 2.3.1.86 | k141_481_7961_8797 | -
(3R)-3-Hydroxydodecanoyl-[acyl-carrier-protein]:NADP+ oxidoreductase | NADP + D-3-Hydroxydodecanoyl-[acp] <=> H+ + NADPH + 3-oxododecanoyl-acp | cytosol | 2.3.1.85, 2.3.1.86 | k141_481_7961_8797 | -
(3R)-3-Hydroxyoctanoyl-[acyl-carrier-protein]:NADP+ oxidoreductase | NADP + (R)-3-Hydroxyoctanoyl-[acyl-carrier protein] <=> H+ + NADPH + 3-oxooctanoyl-acp | cytosol | 2.3.1.85, 2.3.1.86 | k141_481_7961_8797 | -
(3R)-3-Hydroxytetradecanoyl-[acyl-carrier-protein]:NADP+ oxidoreductase | NADP + HMA <=> H+ + NADPH + 3-oxotetradecanoyl-acp | cytosol | 2.3.1.85, 2.3.1.86 | k141_481_7961_8797 | -
Octanoyl-[acyl-carrier protein]:malonyl-[acyl-carrier-protein] C-acyltransferase (decarboxylating) | H+ + Octanoyl-ACP + Malonyl-acyl-carrierprotein- => CO2 + 3-oxodecanoyl-acp + ACP | cytosol | 2.3.1.85, 2.3.1.86 | k141_481_7961_8797 | -
(3R)-3-Hydroxydecanoyl-[acyl-carrier-protein]:NADP+ oxidoreductase | H+ + NADPH + 3-oxodecanoyl-acp => NADP + (R)-3-Hydroxydecanoyl-[acyl-carrier protein] | cytosol | 2.3.1.85, 2.3.1.86 | k141_481_7961_8797 | -
(3R)-3-Hydroxybutanoyl-[acyl-carrier-protein] hydro-lyase | (R)-3-Hydroxydecanoyl-[acyl-carrier protein] <=> H2O + (2E)-Decenoyl-[acp] | cytosol | 2.3.1.85, 2.3.1.86 | k141_481_7961_8797 | -
Tetradecanoyl-[acyl-carrier protein]:malonyl-[acyl-carrier-protein] C-acyltransferase (decarboxylating) | H+ + Myristoyl-ACP + Malonyl-acyl-carrierprotein- => CO2 + 3-oxohexadecanoyl-acp + ACP | cytosol | 2.3.1.85, 2.3.1.86 | k141_481_7961_8797 | -
dodecanoyl-[acyl-carrier-protein]:malonyl-[acyl-carrier-protein] C-acyltransferase (decarboxylating) | H+ + Dodecanoyl-ACP + Malonyl-acyl-carrierprotein- => CO2 + 3-oxotetradecanoyl-acp + ACP | cytosol | 2.3.1.85, 2.3.1.86 | k141_481_7961_8797 | -
butyryl-[acyl-carrier protein]:malonyl-[acyl-carrier-protein] C-acyltransferase (decarboxylating) | H+ + Butyryl-ACP + Malonyl-acyl-carrierprotein- => CO2 + 3-Oxohexanoyl-[acp] + ACP | cytosol | 2.3.1.85, 2.3.1.86 | k141_481_7961_8797 | -
Acyl-[acyl-carrier-protein]:malonyl-[acyl-carrier-protein] C-acyltransferase (decarboxylating) | H+ + Malonyl-acyl-carrierprotein- + Acetyl-ACP => CO2 + Acetoacetyl-ACP + ACP | cytosol | 2.3.1.85, 2.3.1.86 | k141_481_7961_8797 | -
Decanoyl-[acyl-carrier protein]:malonyl-[acyl-carrier-protein] C-acyltransferase (decarboxylating) | H+ + Decanoyl-ACP + Malonyl-acyl-carrierprotein- => CO2 + 3-oxododecanoyl-acp + ACP | cytosol | 2.3.1.85, 2.3.1.86 | k141_481_7961_8797 | -
hexanoyl-[acyl-carrier protein]:malonyl-[acyl-carrier-protein] C-acyltransferase (decarboxylating) | H+ + Hexanoyl-ACP + Malonyl-acyl-carrierprotein- => CO2 + 3-oxooctanoyl-acp + ACP | cytosol | 2.3.1.85, 2.3.1.86 | k141_481_7961_8797 | -
Dodecanoyl-[acyl-carrier-protein] hydrolase | H2O + Dodecanoyl-ACP => H+ + ACP + ddca | cytosol | 3.1.2.21 | - | -
fatty-acyl-ACP hydrolase | H2O + Decanoyl-ACP => H+ + ACP + Decanoate | cytosol | 3.1.2.14 | - | -
fatty-acyl-ACP hydrolase | H2O + Myristoyl-ACP => H+ + ACP + Myristic acid | cytosol | 3.1.2.14 | - | -
fatty-acyl-ACP hydrolase | H2O + Octanoyl-ACP => H+ + ACP + octanoate | cytosol | 3.1.2.14 | - | -
fatty-acyl-ACP hydrolase | H2O + Octadecanoyl-ACP => H+ + ACP + ocdca | cytosol | 3.1.2.14 | - | -
RXN-9548 | H2O + Stearoyl-[acyl-carrier protein] => H+ + ACP + ocdca | cytosol | 3.1.2.14 | - | -

Subsystem: stearate biosynthesis IV